Pathway: Folate transport and metabolism - Clostridium acetobutylicum DSM 1731
KEGG pathway cae04981
Organism: Clostridium acetobutylicum DSM 1731 (Prokaryotes > Bacteria > Clostridia > Clostridium)
Projected from a reference pathway through KEGG orthologs, so not all of it need apply to this organism.
Class: Organismal Systems > Digestive system

Genes:
  SMB_G1108: 5-formyltetrahydrofolate cyclo-ligase [K01934; EC 6.3.3.2]
  dfrA (SMB_G3040): dihydrofolate reductase [K00287; EC 1.5.1.3]
  glyA (SMB_G2297): serine hydroxymethyltransferase [K00600; EC 2.1.2.1]
  thyA (SMB_G3039): thymidylate synthase [K00560; EC 2.1.1.45]
  ybgG (SMB_G3385): homocysteine methyltransferase [K00547; EC 2.1.1.10]
  metH (SMB_G0592): B12-dependent methionine synthase [K00548; EC 2.1.1.13]
